# Metabolic pathways - Halomonas aestuarii (part 8 of 8)
KEGG pathway hsi01100
Organism: Halomonas aestuarii (Prokaryotes > Bacteria > other Gammaproteobacteria > Halomonas)
Derived from the reference map by orthology, which does not show that the pathway is active here.

Further reactions:
- D-Glucose 6-phosphate <=> D-Fructose 6-phosphate (R00771, EC 5.3.1.9). Catalysed by glucose-6-phosphate isomerase: BOX17_03270, BOX17_08465.
- Glutathione <=> Cys-Gly. Glutathione + H2O <=> Cys-Gly + L-Glutamate (R00494, EC 3.4.19.13). Catalysed by gamma-glutamyltranspeptidase / glutathione hydrolase: BOX17_02890.
- Cys-Gly <=> Glycine + L-Cysteine. Cys-Gly + H2O <=> L-Cysteine + Glycine (R00899, EC 3.4.11.1, 3.4.11.2, 3.4.13.-). Catalysed by leucyl aminopeptidase: BOX17_05555; aminopeptidase N: BOX17_03085; dipeptidase D: BOX17_06130.
- Glutathione <=> (5-L-Glutamyl)-L-amino acid. Glutathione + L-Amino acid <=> Cys-Gly + (5-L-Glutamyl)-L-amino acid (R01262, EC 2.3.2.2). Catalysed by gamma-glutamyltranspeptidase / glutathione hydrolase: BOX17_02890.
- Glutathione <=> R-S-Glutathione. RX + Glutathione <=> Halide + R-S-Glutathione (R03522, EC 2.5.1.18). Catalysed by glutathione S-transferase: BOX17_00375, BOX17_00855, BOX17_08180, BOX17_13615.
- R-S-Glutathione <=> R-S-Cysteinylglycine. R-S-Glutathione + H2O <=> R-S-Cysteinylglycine + L-Glutamate (R03916, EC 2.3.2.2). Catalysed by gamma-glutamyltranspeptidase / glutathione hydrolase: BOX17_02890.
- R-S-Cysteinylglycine <=> S-Substituted L-cysteine. R-S-Cysteinylglycine + H2O <=> S-Substituted L-cysteine + Glycine (R04951, EC 3.4.11.1, 3.4.11.2, 3.4.13.-). Catalysed by leucyl aminopeptidase: BOX17_05555; aminopeptidase N: BOX17_03085; dipeptidase D: BOX17_06130.
- Glutathione disulfide <=> Glutathione. 2 Glutathione + NADP+ <=> Glutathione disulfide + NADPH + H+ (R00115, EC 1.8.1.7). Catalysed by glutathione reductase (NADPH): BOX17_15525.
- Glutathione <=> 5-Oxoproline + Cys-Gly. Glutathione <=> Cys-Gly + 5-Oxoproline (R11861, EC 4.3.2.7). Catalysed by glutathione-specific gamma-glutamylcyclotransferase: BOX17_11750.
- Glutathione disulfide <=> Glutathione. Hydrogen peroxide + 2 Glutathione <=> Glutathione disulfide + 2 H2O (R00274, EC 1.11.1.9). Catalysed by glutathione peroxidase: BOX17_05260.
- Glutathione disulfide <=> Glutathione. 2 Glutathione + ROOH <=> Glutathione disulfide + H2O + ROH (R12578, EC 1.11.1.27). Catalysed by glutaredoxin/glutathione-dependent peroxiredoxin: BOX17_05510, BOX17_11870.
- (R)-Malate <=> Pyruvate. (R)-Malate + NAD+ <=> Pyruvate + CO2 + NADH + H+ (R00215, EC 1.1.1.83). Catalysed by tartrate dehydrogenase/decarboxylase / D-malate dehydrogenase: BOX17_04625.
- 4-Hydroxy-2-oxoglutarate <=> Glyoxylate. 4-Hydroxy-2-oxoglutarate <=> Pyruvate + Glyoxylate (R00470, EC 4.1.3.42). Catalysed by 2-dehydro-3-deoxyphosphogluconate aldolase / (4S)-4-hydroxy-2-oxoglutarate aldolase: BOX17_03895.
- L-Asparagine <=> L-Aspartate. L-Asparagine + H2O <=> L-Aspartate + Ammonia (R00485, EC 3.5.1.1). Catalysed by L-asparaginase: BOX17_00060, BOX17_07530.
- Nitrile <=> Ammonia. Nitrile + 2 H2O <=> Carboxylate + Ammonia (R00540, EC 3.5.5.1). Catalysed by nitrilase: BOX17_04230.
- ITP <=> IMP. ITP + H2O <=> IMP + Diphosphate (R00720, EC 3.6.1.66). Catalysed by XTP/dITP diphosphohydrolase: BOX17_07905; nucleoside triphosphate diphosphatase: BOX17_01200.
- ITP <=> IDP. ATP + IDP <=> ADP + ITP (R00722, EC 2.7.4.6). Catalysed by nucleoside-diphosphate kinase: BOX17_05360.
- Ethanol <=> Acetaldehyde. Ethanol + NAD+ <=> Acetaldehyde + NADH + H+ (R00754, EC 1.1.1.1). Catalysed by S-(hydroxymethyl)glutathione dehydrogenase / alcohol dehydrogenase: BOX17_11525; alcohol dehydrogenase, propanol-preferring: BOX17_02360.
- D-Ribose <=> D-Ribose 5-phosphate. ATP + D-Ribose <=> ADP + D-Ribose 5-phosphate (R01051, EC 2.7.1.15). Catalysed by ribokinase: BOX17_15695.
- ADP-ribose <=> D-Ribose 5-phosphate. ADP-ribose + H2O <=> AMP + D-Ribose 5-phosphate (R01054, EC 3.6.1.13, 3.6.1.-). Catalysed by ADP-ribose diphosphatase: nudF (BOX17_03315); ADP compounds hydrolase: BOX17_03510.
- O-Acetyl-L-homoserine <=> L-Homocysteine. O-Acetyl-L-homoserine + Hydrogen sulfide <=> L-Homocysteine + Acetate (R01287, EC 2.5.1.49). Catalysed by O-acetylhomoserine (thiol)-lyase: BOX17_15125.
- 2-Oxosuccinamate <=> Oxaloacetate. 2-Oxosuccinamate + H2O <=> Oxaloacetate + Ammonia (R00348, EC 3.5.1.3). Catalysed by omega-amidase: BOX17_15145.
- 5-Methylcytosine <=> Thymine. 5-Methylcytosine + H2O <=> Thymine + Ammonia (R01411, EC 3.5.4.1). Catalysed by cytosine/creatinine deaminase: BOX17_02555.
- Cob(I)alamin <=> Cobamide coenzyme. ATP + Cob(I)alamin <=> Triphosphate + Cobamide coenzyme (R01492, EC 2.5.1.17). Catalysed by cob(I)alamin adenosyltransferase: BOX17_03110.
- Deoxycytidine <=> dCMP. dCMP + H2O <=> Deoxycytidine + Orthophosphate (R01664, EC 3.1.3.5). Catalysed by 5'/3'-nucleotidase: BOX17_03800.
- Butanoic acid <=> Butanoyl-CoA. Butanoyl-CoA + Acetate <=> Butanoic acid + Acetyl-CoA (R01179, EC 2.8.3.8). Catalysed by acetate CoA/acetoacetate CoA-transferase alpha subunit: BOX17_13285; acetate CoA/acetoacetate CoA-transferase beta subunit: BOX17_13280.
- Pyridoxal <=> Pyridoxamine. Pyridoxamine + H2O + Oxygen <=> Pyridoxal + Ammonia + Hydrogen peroxide (R01710, EC 1.4.3.5). Catalysed by pyridoxamine 5'-phosphate oxidase: BOX17_15370.
- Pyridoxal <=> Pyridoxine. Pyridoxine + Oxygen <=> Pyridoxal + Hydrogen peroxide (R01711, EC 1.4.3.5). Catalysed by pyridoxamine 5'-phosphate oxidase: BOX17_15370.
- (R)-S-Lactoylglutathione <=> (R)-Lactate. (R)-S-Lactoylglutathione + H2O <=> Glutathione + (R)-Lactate (R01736, EC 3.1.2.6). Catalysed by hydroxyacylglutathione hydrolase: BOX17_15185.
- O-Acetyl-L-homoserine <=> L-Homoserine. Acetyl-CoA + L-Homoserine <=> CoA + O-Acetyl-L-homoserine (R01776, EC 2.3.1.31). Catalysed by homoserine O-acetyltransferase/O-succinyltransferase: BOX17_08780.
- O-Acetyl-L-homoserine <=> L-Homocysteine. O-Acetyl-L-homoserine + Thiosulfate + Thioredoxin + H+ <=> L-Homocysteine + Sulfite + Thioredoxin disulfide + Acetate (R02026). Catalysed by O-acetylhomoserine (thiol)-lyase: BOX17_15125.
- Imidazole-4-acetaldehyde <=> Imidazole-4-acetate. Imidazole-4-acetaldehyde + NAD+ + H2O <=> Imidazole-4-acetate + NADH + H+ (R04065, EC 1.2.1.3). Catalysed by aldehyde dehydrogenase (NAD+): BOX17_07320.
- Arachidonate <=> Phosphatidylcholine. Phosphatidylcholine + H2O <=> 1-Acyl-sn-glycero-3-phosphocholine + Arachidonate (R01317, EC 3.1.1.4). Catalysed by phospholipase A1/A2: BOX17_13220.
- Nicotinamide-beta-riboside <=> Nicotinamide. Nicotinamide-beta-riboside + Orthophosphate <=> Nicotinamide + alpha-D-Ribose 1-phosphate (R02294, EC 2.4.2.1). Catalysed by purine-nucleoside phosphorylase: BOX17_12045.
- Nicotinamide-beta-riboside <=> Nicotinamide D-ribonucleotide. Nicotinamide D-ribonucleotide + H2O <=> Nicotinamide-beta-riboside + Orthophosphate (R02323, EC 3.1.3.5). Catalysed by 5'/3'-nucleotidase: BOX17_03800.
- Nicotinamide D-ribonucleotide <=> NAD+. NAD+ + H2O <=> AMP + Nicotinamide D-ribonucleotide (R00103, EC 3.6.1.22, 3.6.1.9). Catalysed by NAD+ diphosphatase: BOX17_15205; nucleoside triphosphate diphosphatase: BOX17_01200.
- Nicotinamide D-ribonucleotide <=> NAD+. ATP + Nicotinamide D-ribonucleotide <=> Diphosphate + NAD+ (R00137, EC 2.7.7.1, 2.7.7.18). Catalysed by nicotinate-nucleotide adenylyltransferase: BOX17_13840; bifunctional NMN adenylyltransferase/nudix hydrolase: BOX17_15720.
- Nicotinamide D-ribonucleotide <=> Nicotinate D-ribonucleotide. Nicotinamide D-ribonucleotide + H2O <=> Nicotinate D-ribonucleotide + Ammonia (R02322, EC 3.5.1.42). Catalysed by nicotinamide-nucleotide amidase: BOX17_10245.
- Deoxycytidine <=> Deoxyuridine. Deoxycytidine + H2O <=> Deoxyuridine + Ammonia (R02485, EC 3.5.4.5). Catalysed by cytidine deaminase: BOX17_12040.
- Deoxyuridine <=> dUMP. dUMP + H2O <=> Deoxyuridine + Orthophosphate (R02102, EC 3.1.3.5). Catalysed by 5'/3'-nucleotidase: BOX17_03800.
- Deoxyuridine <=> Uracil. Deoxyuridine + Orthophosphate <=> Uracil + 2-Deoxy-D-ribose 1-phosphate (R02484, EC 2.4.2.4, 2.4.2.1). Catalysed by thymidine phosphorylase: BOX17_02610, BOX17_12055; purine-nucleoside phosphorylase: BOX17_12045.
- (R)-Lactaldehyde <=> Methylglyoxal. (R)-Lactaldehyde + NAD+ <=> Methylglyoxal + NADH + H+ (R02527, EC 1.1.1.79). Catalysed by glyoxylate/hydroxypyruvate reductase: BOX17_04130, BOX17_11710.
- (R)-S-Lactoylglutathione <=> Methylglyoxal. (R)-S-Lactoylglutathione <=> Glutathione + Methylglyoxal (R02530, EC 4.4.1.5). Catalysed by lactoylglutathione lyase: BOX17_05585.
- beta-D-Fructose 6-phosphate <=> alpha-D-Glucose 6-phosphate. alpha-D-Glucose 6-phosphate <=> beta-D-Fructose 6-phosphate (R02740, EC 5.3.1.9). Catalysed by glucose-6-phosphate isomerase: BOX17_03270, BOX17_08465.
- 2-Deoxy-D-ribose 1-phosphate <=> 2-Deoxy-D-ribose 5-phosphate (R02749, EC 5.4.2.7). Catalysed by phosphopentomutase: BOX17_12050.
- 2-Deoxy-D-ribose 5-phosphate <=> D-Glyceraldehyde 3-phosphate. 2-Deoxy-D-ribose 5-phosphate <=> D-Glyceraldehyde 3-phosphate + Acetaldehyde (R01066, EC 4.1.2.4). Catalysed by deoxyribose-phosphate aldolase: BOX17_12060.
- 2-Deoxy-D-ribose 5-phosphate <=> Deoxyribose. 2-Deoxy-D-ribose 5-phosphate + ADP <=> Deoxyribose + ATP (R02750, EC 2.7.1.15). Catalysed by ribokinase: BOX17_15695.
- 3-Oxoacyl-[acyl-carrier protein] <=> (3R)-3-Hydroxyacyl-[acyl-carrier protein]. (3R)-3-Hydroxyacyl-[acyl-carrier protein] + NADP+ <=> 3-Oxoacyl-[acyl-carrier protein] + NADPH + H+ (R02767, EC 1.1.1.100). Catalysed by 3-oxoacyl-[acyl-carrier protein] reductase: fabG, BOX17_06905.
- (3R)-3-Hydroxyacyl-[acyl-carrier protein] <=> trans-2,3-Dehydroacyl-[acyl-carrier protein]. (3R)-3-Hydroxyacyl-[acyl-carrier protein] <=> trans-2,3-Dehydroacyl-[acyl-carrier protein] + H2O (R10208, EC 4.2.1.59). Catalysed by 3-hydroxyacyl-[acyl-carrier protein] dehydratase / trans-2-decenoyl-[acyl-carrier protein] isomerase: BOX17_09150; 3-hydroxyacyl-[acyl-carrier-protein] dehydratase: BOX17_09995.
- UDP-N-acetylmuramoyl-L-alanine <=> UDP-N-acetylmuramoyl-L-alanyl-D-glutamate. ATP + UDP-N-acetylmuramoyl-L-alanine + D-Glutamate <=> ADP + Orthophosphate + UDP-N-acetylmuramoyl-L-alanyl-D-glutamate (R02783, EC 6.3.2.9). Catalysed by UDP-N-acetylmuramoylalanine--D-glutamate ligase: BOX17_01730.
- UDP-N-acetylmuramoyl-L-alanyl-gamma-D-glutamyl-L-lysine <=> UDPMurNAc(oyl-L-Ala-D-gamma-Glu-L-Lys-D-Ala-D-Ala). ATP + UDP-N-acetylmuramoyl-L-alanyl-gamma-D-glutamyl-L-lysine + D-Alanyl-D-alanine <=> ADP + Orthophosphate + UDPMurNAc(oyl-L-Ala-D-gamma-Glu-L-Lys-D-Ala-D-Ala) (R04573, EC 6.3.2.10). Catalysed by UDP-N-acetylmuramoyl-tripeptide--D-alanyl-D-alanine ligase: BOX17_01740.
- UDPMurNAc(oyl-L-Ala-D-gamma-Glu-L-Lys-D-Ala-D-Ala) <=> MurAc(oyl-L-Ala-D-gamma-Glu-L-Lys-D-Ala-D-Ala)-diphospho-undecaprenol. UDPMurNAc(oyl-L-Ala-D-gamma-Glu-L-Lys-D-Ala-D-Ala) + di-trans,poly-cis-Undecaprenyl phosphate <=> UMP + MurAc(oyl-L-Ala-D-gamma-Glu-L-Lys-D-Ala-D-Ala)-diphospho-undecaprenol (R05629, EC 2.7.8.13). Catalysed by phospho-N-acetylmuramoyl-pentapeptide-transferase: BOX17_01735.
- MurAc(oyl-L-Ala-D-gamma-Glu-L-Lys-D-Ala-D-Ala)-diphospho-undecaprenol <=> Undecaprenyl-diphospho-N-acetylmuramoyl-(N-acetylglucosamine)-L-alanyl-gamma-D-glutamyl-L-lysyl-D-alanyl-D-alanine. MurAc(oyl-L-Ala-D-gamma-Glu-L-Lys-D-Ala-D-Ala)-diphospho-undecaprenol + UDP-N-acetyl-alpha-D-glucosamine <=> Undecaprenyl-diphospho-N-acetylmuramoyl-(N-acetylglucosamine)-L-alanyl-gamma-D-glutamyl-L-lysyl-D-alanyl-D-alanine + UDP (R05662, EC 2.4.1.227). Catalysed by UDP-N-acetylglucosamine--N-acetylmuramyl-(pentapeptide) pyrophosphoryl-undecaprenol N-acetylglucosamine transferase: BOX17_01720.
- XTP <=> Xanthosine 5'-phosphate. XTP + H2O <=> Xanthosine 5'-phosphate + Diphosphate (R02720, EC 3.6.1.66). Catalysed by XTP/dITP diphosphohydrolase: BOX17_07905.
- Pantetheine <=> Pantetheine 4'-phosphate. ATP + Pantetheine <=> ADP + Pantetheine 4'-phosphate (R02971, EC 2.7.1.33). Catalysed by type III pantothenate kinase: BOX17_08900.
- UDP-N-acetylmuramoyl-L-alanine <=> UDP-N-acetylmuramate. ATP + UDP-N-acetylmuramate + L-Alanine <=> ADP + Orthophosphate + UDP-N-acetylmuramoyl-L-alanine (R03193, EC 6.3.2.8). Catalysed by UDP-N-acetylmuramate--alanine ligase: BOX17_01715.
- 4-Trimethylammoniobutanal <=> 4-Trimethylammoniobutanoate. 4-Trimethylammoniobutanal + NAD+ + H2O <=> 4-Trimethylammoniobutanoate + NADH + H+ (R03283, EC 1.2.1.3). Catalysed by aldehyde dehydrogenase (NAD+): BOX17_07320.
- 4-Trimethylammoniobutanoate <=> Carnitine. 4-Trimethylammoniobutanoate + 2-Oxoglutarate + Oxygen <=> Carnitine + Succinate + CO2 (R02397, EC 1.14.11.1). Catalysed by gamma-butyrobetaine dioxygenase: BOX17_04605, BOX17_07480, BOX17_10405.
- 2-Carboxy-2,5-dihydro-5-oxofuran-2-acetate <=> 2-Oxo-2,3-dihydrofuran-5-acetate. 2-Carboxy-2,5-dihydro-5-oxofuran-2-acetate <=> 2-Oxo-2,3-dihydrofuran-5-acetate + CO2 (R03470, EC 4.1.1.44). Catalysed by 4-carboxymuconolactone decarboxylase: BOX17_02290.
- 3'-AMP <=> Adenosine. 3'-AMP + H2O <=> Adenosine + Orthophosphate (R01562, EC 3.1.3.6). Catalysed by 5'/3'-nucleotidase: BOX17_03800.
- 3'-UMP <=> Uridine. 3'-UMP + H2O <=> Uridine + Orthophosphate (R01877, EC 3.1.3.6). Catalysed by 5'/3'-nucleotidase: BOX17_03800.
- Cyanate <=> Carbamate. Cyanate + H+ + HCO3- <=> CO2 + Carbamate (R03546, EC 4.2.1.104). Catalysed by cyanate lyase: BOX17_12400.
- Carbamate <=> Carbamoyl phosphate. ATP + Carbamate <=> ADP + Carbamoyl phosphate (R01395, EC 2.7.2.2, 6.3.5.5). Catalysed by carbamate kinase: BOX17_01075, BOX17_04800; carbamoyl-phosphate synthase large subunit: BOX17_08590; carbamoyl-phosphate synthase small subunit: BOX17_08585.
- L-Selenocysteine <=> L-Alanine + Hydrogen selenide. L-Selenocysteine + Reduced acceptor <=> Hydrogen selenide + L-Alanine + Acceptor (R03599, EC 4.4.1.16). Catalysed by cysteine desulfurase / selenocysteine lyase: BOX17_02490.
- Hydrogen selenide <=> Selenophosphoric acid. ATP + Hydrogen selenide + H2O <=> AMP + Selenophosphoric acid + Orthophosphate (R03595, EC 2.7.9.3). Catalysed by selenide, water dikinase: BOX17_04740, BOX17_06275.
- Linoleate <=> Phosphatidylcholine. Phosphatidylcholine + H2O <=> 1-Acyl-sn-glycero-3-phosphocholine + Linoleate (R07064, EC 3.1.1.4). Catalysed by phospholipase A1/A2: BOX17_13220.
- Glutaminyl-tRNA <=> L-Glutamine. ATP + L-Glutamine + tRNA(Gln) <=> AMP + Diphosphate + Glutaminyl-tRNA (R03652, EC 6.1.1.18). Catalysed by glutaminyl-tRNA synthetase: BOX17_15015.
- Phylloquinone <=> Phylloquinol. Phylloquinone + NADH + H+ <=> Phylloquinol + NAD+ (R03816, EC 1.6.5.2). Catalysed by NAD(P)H dehydrogenase (quinone): BOX17_00800; NAD(P)H dehydrogenase (quinone): BOX17_00780, BOX17_15390.
- Glutaminyl-tRNA <=> L-Glutamyl-tRNA(Gln). Glutaminyl-tRNA + L-Glutamate + Orthophosphate + ADP <=> L-Glutamyl-tRNA(Gln) + L-Glutamine + ATP + H2O (R03905, EC 6.3.5.7). Catalysed by aspartyl-tRNA(Asn)/glutamyl-tRNA(Gln) amidotransferase subunit A: BOX17_01995, BOX17_07505; aspartyl-tRNA(Asn)/glutamyl-tRNA(Gln) amidotransferase subunit B: gatB (BOX17_02000); aspartyl-tRNA(Asn)/glutamyl-tRNA(Gln) amidotransferase subunit C: BOX17_01990.
- 3'-CMP <=> Cytidine. 3'-CMP + H2O <=> Cytidine + Orthophosphate (R02370, EC 3.1.3.6). Catalysed by 5'/3'-nucleotidase: BOX17_03800.
- 2-Hydroxyglutarate <=> 2-Hydroxyglutaryl-CoA. Acetyl-CoA + 2-Hydroxyglutarate <=> Acetate + 2-Hydroxyglutaryl-CoA (R04000, EC 2.8.3.12). Catalysed by glutaconate CoA-transferase, subunit A: BOX17_05915; glutaconate CoA-transferase, subunit B: BOX17_05910.
- 3-Hydroxyisovaleryl-CoA <=> 3-Methylcrotonyl-CoA. 3-Hydroxyisovaleryl-CoA <=> 3-Methylcrotonyl-CoA + H2O (R04137, EC 4.2.1.17). Catalysed by 3-hydroxyacyl-CoA dehydrogenase / enoyl-CoA hydratase / 3-hydroxybutyryl-CoA epimerase / enoyl-CoA isomerase: BOX17_02645.
- (2S,3S)-3-Hydroxy-2-methylbutanoyl-CoA <=> 2-Methylacetoacetyl-CoA. (2S,3S)-3-Hydroxy-2-methylbutanoyl-CoA + NAD+ <=> 2-Methylacetoacetyl-CoA + NADH + H+ (R04203, EC 1.1.1.35). Catalysed by 3-hydroxyacyl-CoA dehydrogenase / enoyl-CoA hydratase / 3-hydroxybutyryl-CoA epimerase / enoyl-CoA isomerase: BOX17_02645.
- (2S,3S)-3-Hydroxy-2-methylbutanoyl-CoA <=> 2-Methylbut-2-enoyl-CoA. (2S,3S)-3-Hydroxy-2-methylbutanoyl-CoA <=> 2-Methylbut-2-enoyl-CoA + H2O (R04204, EC 4.2.1.17). Catalysed by 3-hydroxyacyl-CoA dehydrogenase / enoyl-CoA hydratase / 3-hydroxybutyryl-CoA epimerase / enoyl-CoA isomerase: BOX17_02645.
- trans-3-Hydroxy-L-proline <=> 1-Pyrroline-2-carboxylate. trans-3-Hydroxy-L-proline <=> 1-Pyrroline-2-carboxylate + H2O (R04374, EC 4.2.1.77). Catalysed by trans-L-3-hydroxyproline dehydratase: BOX17_00455.
- 5-Hydroxyindoleacetaldehyde <=> 5-Hydroxyindoleacetate. 5-Hydroxyindoleacetaldehyde + NAD+ + H2O <=> 5-Hydroxyindoleacetate + H+ + NADH (R04903, EC 1.2.1.3). Catalysed by aldehyde dehydrogenase (NAD+): BOX17_07320.
- L-Selenocystathionine <=> Selenohomocysteine. L-Selenocystathionine + H2O <=> Selenohomocysteine + Ammonia + Pyruvate (R04941, EC 4.4.1.13). Catalysed by cysteine-S-conjugate beta-lyase: BOX17_09585.
- Selenohomocysteine <=> L-Selenomethionine. Selenohomocysteine + 5-Methyltetrahydropteroyltri-L-glutamate <=> L-Selenomethionine + Tetrahydropteroyltri-L-glutamate (R09365, EC 2.1.1.13). Catalysed by 5-methyltetrahydrofolate--homocysteine methyltransferase: BOX17_15425.
- L-Selenomethionine <=> Selenomethionyl-tRNA(Met). ATP + L-Selenomethionine + tRNA(Met) <=> AMP + Diphosphate + Selenomethionyl-tRNA(Met) (R04773, EC 6.1.1.10). Catalysed by methionyl-tRNA synthetase: metG (BOX17_00345).
- Guanosine 3'-phosphate <=> Guanosine. Guanosine 3'-phosphate + H2O <=> Guanosine + Orthophosphate (R02148, EC 3.1.3.6). Catalysed by 5'/3'-nucleotidase: BOX17_03800.
- Ethanol <=> Acetaldehyde. Ethanol + 2 Ferricytochrome c <=> 2 Ferrocytochrome c + Acetaldehyde + 2 H+ (R05198, EC 1.1.2.8). Catalysed by alcohol dehydrogenase (cytochrome c): BOX17_09275.
- trans-3-Chloroacrylic acid <=> trans-3-Chloroallyl aldehyde. trans-3-Chloroallyl aldehyde + H2O <=> trans-3-Chloroacrylic acid + 2 H+ (R05237, EC 1.2.1.3). Catalysed by aldehyde dehydrogenase (NAD+): BOX17_07320.
- trans-3-Chloroallyl aldehyde <=> trans-3-Chloro-2-propene-1-ol. trans-3-Chloro-2-propene-1-ol + NAD+ <=> trans-3-Chloroallyl aldehyde + NADH + H+ (R05233, EC 1.1.1.1). Catalysed by S-(hydroxymethyl)glutathione dehydrogenase / alcohol dehydrogenase: BOX17_11525; alcohol dehydrogenase, propanol-preferring: BOX17_02360.
- cis-3-Chloroacrylic acid <=> cis-3-Chloroallyl aldehyde. cis-3-Chloroallyl aldehyde + H2O <=> cis-3-Chloroacrylic acid + 2 H+ (R05238, EC 1.2.1.3). Catalysed by aldehyde dehydrogenase (NAD+): BOX17_07320.
- cis-3-Chloroallyl aldehyde <=> cis-3-Chloro-2-propene-1-ol. cis-3-Chloro-2-propene-1-ol + NAD+ <=> cis-3-Chloroallyl aldehyde + NADH + H+ (R05234, EC 1.1.1.1). Catalysed by S-(hydroxymethyl)glutathione dehydrogenase / alcohol dehydrogenase: BOX17_11525; alcohol dehydrogenase, propanol-preferring: BOX17_02360.
- Chloroacetic acid <=> Chloroacetaldehyde. Chloroacetaldehyde + NAD+ + H2O <=> Chloroacetic acid + NADH + H+ (R05286, EC 1.2.1.3). Catalysed by aldehyde dehydrogenase (NAD+): BOX17_07320.
- Chloroacetaldehyde <=> 2-Chloroethanol. 2-Chloroethanol + 2 Ferricytochrome c <=> Chloroacetaldehyde + 2 Ferrocytochrome c + 2 H+ (R05285, EC 1.1.2.8). Catalysed by alcohol dehydrogenase (cytochrome c): BOX17_09275.
- Chloroacetic acid <=> Glycolate. Chloroacetic acid + H2O <=> Glycolate + Hydrochloric acid (R05287, EC 3.8.1.2). Catalysed by 2-haloacid dehalogenase: BOX17_04070, BOX17_04940.
- 2-Chloromaleylacetate <=> 2-Maleylacetate. 2-Chloromaleylacetate + NADH <=> 2-Maleylacetate + NAD+ + Cl- (R05355, EC 1.3.1.32). Catalysed by maleylacetate reductase: BOX17_05970.
- L-Allothreonine <=> Glycine. L-Allothreonine <=> Glycine + Acetaldehyde (R06171, EC 4.1.2.48). Catalysed by threonine aldolase: BOX17_04475.
- (R,R)-Tartaric acid <=> 2-Hydroxy-3-oxosuccinate. (R,R)-Tartaric acid + NAD+ <=> 2-Hydroxy-3-oxosuccinate + NADH + H+ (R06180, EC 1.1.1.93). Catalysed by tartrate dehydrogenase/decarboxylase / D-malate dehydrogenase: BOX17_04625.
- 1-(1-Alkenyl)-sn-glycero-3-phosphoethanolamine <=> O-1-Alk-1-enyl-2-acyl-sn-glycero-3-phosphoethanolamine. O-1-Alk-1-enyl-2-acyl-sn-glycero-3-phosphoethanolamine + H2O <=> 1-(1-Alkenyl)-sn-glycero-3-phosphoethanolamine + Carboxylate (R07379, EC 3.1.1.4). Catalysed by phospholipase A1/A2: BOX17_13220.
- 2-Fluorobenzoate <=> 2-Fluorocyclohexadiene-cis,cis-1,2-diol-1-carboxylate. 2-Fluorobenzoate + NADH + H+ + Oxygen <=> 2-Fluorocyclohexadiene-cis,cis-1,2-diol-1-carboxylate + NAD+ (R08100, EC 1.14.12.10). Catalysed by benzoate/toluate 1,2-dioxygenase subunit alpha: BOX17_05800, BOX17_05825; benzoate/toluate 1,2-dioxygenase subunit beta: BOX17_05795, BOX17_05820; benzoate/toluate 1,2-dioxygenase reductase component: BOX17_05815.
- 3-Fluorobenzoate <=> 5-Fluorocyclohexadiene-cis,cis-1,2-diol-1-carboxylate. 3-Fluorobenzoate + NADH + H+ + Oxygen <=> 5-Fluorocyclohexadiene-cis,cis-1,2-diol-1-carboxylate + NAD+ (R08109, EC 1.14.12.10). Catalysed by benzoate/toluate 1,2-dioxygenase subunit alpha: BOX17_05800, BOX17_05825; benzoate/toluate 1,2-dioxygenase subunit beta: BOX17_05795, BOX17_05820; benzoate/toluate 1,2-dioxygenase reductase component: BOX17_05815.
- 5-Fluorocyclohexadiene-cis,cis-1,2-diol-1-carboxylate <=> 4-Fluorocatechol. 5-Fluorocyclohexadiene-cis,cis-1,2-diol-1-carboxylate + NAD+ <=> 4-Fluorocatechol + NADH + CO2 + H+ (R08112, EC 1.3.1.25). Catalysed by dihydroxycyclohexadiene carboxylate dehydrogenase: benD.
- 4-Fluorocatechol <=> 3-Fluoro-cis,cis-muconate. 4-Fluorocatechol + Oxygen <=> 3-Fluoro-cis,cis-muconate (R08115, EC 1.13.11.1). Catalysed by catechol 1,2-dioxygenase: BOX17_05805, BOX17_05830.
- 3-Fluoro-cis,cis-muconate <=> 4-Fluoromuconolactone (R08116, EC 5.5.1.1). Catalysed by muconate cycloisomerase: BOX17_05840.
- 4-Fluorobenzoate <=> 4-Fluorocyclohexadiene-cis,cis-1,2-diol-1-carboxylate. 4-Fluorobenzoate + NADH + H+ + Oxygen <=> 4-Fluorocyclohexadiene-cis,cis-1,2-diol-1-carboxylate + NAD+ (R08110, EC 1.14.12.10). Catalysed by benzoate/toluate 1,2-dioxygenase subunit alpha: BOX17_05800, BOX17_05825; benzoate/toluate 1,2-dioxygenase subunit beta: BOX17_05795, BOX17_05820; benzoate/toluate 1,2-dioxygenase reductase component: BOX17_05815.
- 4-Fluorocyclohexadiene-cis,cis-1,2-diol-1-carboxylate <=> 4-Fluorocatechol. 4-Fluorocyclohexadiene-cis,cis-1,2-diol-1-carboxylate + NAD+ <=> 4-Fluorocatechol + NADH + CO2 + H+ (R08113, EC 1.3.1.25). Catalysed by dihydroxycyclohexadiene carboxylate dehydrogenase: benD.
- Linamarin <=> Acetone cyanohydrin. Linamarin + H2O <=> Acetone cyanohydrin + beta-D-Glucose (R10040, EC 3.2.1.21). Catalysed by beta-glucosidase: BOX17_08885.
- (S)-2-Aminobutanoate <=> 2-Oxobutanoate. (S)-2-Aminobutanoate + 2-Oxoglutarate <=> 2-Oxobutanoate + L-Glutamate (R10991, EC 2.6.1.42). Catalysed by branched-chain amino acid aminotransferase: BOX17_00585, BOX17_05560.
- (S)-2-Aminobutanoate <=> gamma-L-Glutamyl-L-2-aminobutyrate. ATP + L-Glutamate + (S)-2-Aminobutanoate <=> ADP + Orthophosphate + gamma-L-Glutamyl-L-2-aminobutyrate (R10993, EC 6.3.2.2). Catalysed by glutamate---cysteine ligase: BOX17_03475.
- gamma-L-Glutamyl-L-2-aminobutyrate <=> Ophthalmate. ATP + gamma-L-Glutamyl-L-2-aminobutyrate + Glycine <=> ADP + Orthophosphate + Ophthalmate (R10994, EC 6.3.2.3). Catalysed by glutathione synthase: BOX17_08110.
- Oxamate <=> Oxalate. Oxamate + H2O <=> Oxalate + Ammonia (R11617, EC 3.5.1.126). Catalysed by oxamate amidohydrolase: BOX17_13170.
- H. pylori KDO2-lipid IVA <=> Stearoyl-KDO2-lipid IVA. Octadecanoyl-[acyl-carrier protein] + H. pylori KDO2-lipid IVA <=> Stearoyl-KDO2-lipid IVA + Acyl-carrier protein (R12193, EC 2.3.1.-). Catalysed by Kdo2-lipid IVA lauroyltransferase/acyltransferase: BOX17_03770, BOX17_12210.
- Daidzin <=> Daidzein. Daidzin + H2O <=> Daidzein + beta-D-Glucose (R13051, EC 3.2.1.21). Catalysed by beta-glucosidase: BOX17_08885.
- Acyl-[acyl-carrier protein] + Malonyl-[acyl-carrier protein] <=> 3-Oxoacyl-[acyl-carrier protein] + CO2 + Acyl-carrier protein (R02768, EC 2.3.1.179, 2.3.1.41). Catalysed by 3-oxoacyl-[acyl-carrier-protein] synthase I: BOX17_09145; 3-oxoacyl-[acyl-carrier-protein] synthase II: BOX17_01535.

Other genes on the map:
- BOX17_11165: cytochrome-c oxidase, cbb3-type subunit I [K00404; EC 7.1.1.9]
- BOX17_11160: cytochrome-c oxidase, cbb3-type subunit II [K00405]
- BOX17_11150: cytochrome-c oxidase, cbb3-type subunit III [K00406]
- BOX17_11155: cytochrome-c oxidase [K00407]
- BOX17_01810: ubiquinol-cytochrome c reductase iron-sulfur subunit [K00411; EC 7.1.1.8]
- BOX17_01805: cytochrome b [K00412]
- BOX17_01800: cytochrome c1 [K00413]
- BOX17_04775: F0F1 ATP synthase subunit A [K02108]
- BOX17_07820: F0F1 ATP synthase subunit A [K02108]
- BOX17_04765: F0F1 ATP synthase subunit B [K02109]
- BOX17_07810: F0F1 ATP synthase subunit B [K02109]
- BOX17_04770: ATP synthase F0 subunit C [K02110]
- BOX17_07815: F0F1 ATP synthase subunit C [K02110]
- BOX17_04760: F0F1 ATP synthase subunit alpha [K02111; EC 7.1.2.2, 7.2.2.1]
- BOX17_07800: F0F1 ATP synthase subunit alpha [K02111; EC 7.1.2.2, 7.2.2.1]
- BOX17_04795: F0F1 ATP synthase subunit beta [K02112; EC 7.1.2.2, 7.2.2.1]
- BOX17_07790: F0F1 ATP synthase subunit beta [K02112; EC 7.1.2.2, 7.2.2.1]
- BOX17_07805: F0F1 ATP synthase subunit delta [K02113]
- BOX17_04790: ATPase [K02114]
- BOX17_07785: F0F1 ATP synthase subunit epsilon [K02114]
- BOX17_04755: ATPase [K02115]
- BOX17_07795: F0F1 ATP synthase subunit gamma [K02115]
- BOX17_16035: cytochrome c oxidase assembly protein [K02258]
- BOX17_16040: cytochrome c oxidase subunit I [K02274; EC 7.1.1.9]
- BOX17_16045: cytochrome c oxidase subunit II [K02275; EC 7.1.1.9]
- BOX17_16030: cytochrome c oxidase subunit 3 [K02276; EC 7.1.1.9]
- BOX17_07985: lipopolysaccharide heptosyltransferase II [K02843; EC 2.4.99.24]
- BOX17_14785: hypothetical protein [K02847; EC 2.4.99.26]
- BOX17_14805: hypothetical protein [K02847; EC 2.4.99.26]
- BOX17_01750: cell division protein [K03587; EC 3.4.16.4]
- BOX17_11535: monofunctional biosynthetic peptidoglycan transglycosylase [K03814; EC 2.4.99.28]
- BOX17_02870: FAD-dependent oxidoreductase [K03885; EC 1.6.5.9]
- BOX17_10160: penicillin-binding protein [K05366; EC 2.4.99.28, 3.4.16.4]
- BOX17_13855: penicillin-binding protein 2 [K05515; EC 3.4.16.4]
- BOX17_13875: serine-type D-Ala-D-Ala carboxypeptidase [K07258; EC 3.4.16.4]
- BOX17_06020: D-alanyl-D-alanine carboxypeptidase/D-alanyl-D-alanine-endopeptidase [K07259; EC 3.4.16.4, 3.4.21.-]
- BOX17_05485: hypothetical protein [K08738]
- BOX17_06605: peptidase C45 acyl-coenzyme A--6-aminopenicillanic acid acyl-transferase [K19200]
- BOX17_07190: sterol-binding protein [K24843]

Modules complete in this genome:
- Valine/isoleucine biosynthesis, pyruvate => valine / 2-oxobutanoate => isoleucine (M00019)
- Serine biosynthesis, glycerate-3P => serine (M00020)
- Cysteine biosynthesis, serine => cysteine (M00021)
- Shikimate pathway, phosphoenolpyruvate + erythrose-4P => chorismate (M00022)
- Tryptophan biosynthesis, chorismate => tryptophan (M00023)
- Riboflavin biosynthesis, plants and bacteria, GTP => riboflavin/FMN/FAD (M00125)
- Histidine biosynthesis, PRPP => histidine (M00026)
- Ornithine biosynthesis, glutamate => ornithine (M00028)
- De novo purine biosynthesis, PRPP + glutamine => IMP (M00048)
- Adenine ribonucleotide biosynthesis, IMP => ADP,ATP (M00049)
- Guanine ribonucleotide biosynthesis, IMP => GDP,GTP (M00050)
- Pyrimidine ribonucleotide biosynthesis, UMP => UDP/UTP,CDP/CTP (M00052)
- Cytochrome c oxidase, cbb3-type (M00156)
- Ectoine biosynthesis, aspartate => ectoine (M00033)
- Deoxyribonucleotide biosynthesis, ADP/GDP/CDP/UDP => dATP/dGTP/dCTP/dUTP (M00053)
- Leucine degradation, leucine => acetoacetate + acetyl-CoA (M00036)
- beta-Oxidation, acyl-CoA synthesis (M00086)
- CMP-KDO biosynthesis, ribulose-5P => CMP-KDO (M00063)
- ADP-LDmanHep biosynthesis, sedoheptulose-7P => ADP-LDmanHep (M00064)
- C1-unit interconversion, prokaryotes (M00140)
- Succinate dehydrogenase, prokaryotes (M00149)
- Citrate cycle, first carbon oxidation, oxaloacetate => 2-oxoglutarate (M00010)
- Citrate cycle, second carbon oxidation, 2-oxoglutarate => oxaloacetate (M00011)
- Glyoxylate cycle (M00012)
- Glycolysis, core module involving three-carbon compounds (M00002)
- PRPP biosynthesis, ribose-5P => PRPP (M00005)
- Glycolysis (Embden-Meyerhof pathway), glucose => pyruvate (M00001)
- NAD biosynthesis, aspartate => quinolinate => NAD (M00115)
- Ubiquinone biosynthesis, prokaryotes, chorismate (+ polyprenyl-PP) => ubiquinol (M00117)
- Glutathione biosynthesis, glutamate => glutathione (M00118)
- Pantothenate biosynthesis, valine/L-aspartate => pantothenate (M00119)
- Pentose phosphate pathway, non-oxidative phase, fructose-6P => ribose-5P (M00007)
- Entner-Doudoroff pathway, glucose-6P => glyceraldehyde-3P + pyruvate (M00008)
- Citrate cycle (TCA cycle, Krebs cycle) (M00009)
- Proline biosynthesis, glutamate => proline (M00015)
- Lysine biosynthesis, succinyl-DAP pathway, aspartate => lysine (M00016)
- Threonine biosynthesis, aspartate => homoserine => threonine (M00018)
- Coenzyme A biosynthesis, pantothenate => CoA (M00120)
- Heme biosynthesis, plants and bacteria, glutamate => heme (M00121)
- Biotin biosynthesis, pimeloyl-ACP/CoA => biotin (M00123)
- Pyridoxal phosphate biosynthesis, erythrose-4P => pyridoxal-P (M00124)
- Denitrification, nitrate => nitrogen (M00529)
- Cytochrome bc1 complex respiratory unit (M00151)
- Cytochrome c oxidase, prokaryotes (M00155)
- UDP-Glc biosynthesis, Glc => UDP-Glc (M00549)
- Betaine biosynthesis, choline => betaine (M00555)
- Glycine cleavage system (M00621)
- Benzoate degradation, benzoate => catechol / methylbenzoate => methylcatechol (M00551)
- Catechol ortho-cleavage, catechol => 3-oxoadipate (M00568)
- Isoleucine biosynthesis, threonine => 2-oxobutanoate => isoleucine (M00570)
- F-type ATPase, prokaryotes and chloroplasts (M00157)
- Phosphate acetyltransferase-acetate kinase pathway, acetyl-CoA => acetate (M00579)
- Leucine biosynthesis, 2-oxoisovalerate => 2-oxoisocaproate (M00432)
- Fatty acid biosynthesis, elongation (M00083)
- CAM (Crassulacean acid metabolism), dark (M00168)
- Pyruvate oxidation, pyruvate => acetyl-CoA (M00307)
- beta-Oxidation (M00087)
- Phosphatidylcholine (PC) biosynthesis, PE => PC (M00091)
- Phosphatidylethanolamine (PE) biosynthesis, PA => PS => PE (M00093)
- Arginine biosynthesis, ornithine => arginine (M00844)
- dTDP-L-Rha biosynthesis, Glc-1P => dTDP-L-Rha (M00793)
- Lipoic acid biosynthesis, plants and bacteria, octanoyl-ACP => dihydrolipoyl-E2/H (M00881)
- Molybdenum cofactor biosynthesis, GTP => molybdenum cofactor (M00880)
- Pyrimidine deoxyribonucleotide biosynthesis, UDP => dTTP (M00938)
- Proline degradation, proline => glutamate (M00970)
- Guanine ribonucleotide degradation, GMP => Urate (M00959)
- UDP-GlcNAc biosynthesis, prokaryotes, Fru-6P => UDP-GlcNAc (M00909)
- Adenine ribonucleotide degradation, AMP => Urate (M00958)
- Ectoine degradation, ectoine => aspartate (M00919)
- Thiamine salvage pathway, HMP/HET => TMP (M00899)
- Ubiquinone biosynthesis, O2-independent, prokaryotes, chorismate (+ polyprenyl-PP) => ubiquinol (M00989)
- UDP-MurNAc biosynthesis, Fru-6P => UDP-MurNAc (M00995)
- GDP-L-Fuc biosynthesis, GDP-Man => GDP-L-Fuc (M01016)
- UDP-GlcA/GalA biosynthesis, UDP-Glc => UDP-GlcA => UDP-GalA (M00999)
- UDP-MurNAc biosynthesis, anhMurNAc => UDP-MurNAc (M00996)
- Methylcitrate cycle (M00982)

Related pathways:
- Glycolysis / Gluconeogenesis; Citrate cycle (TCA cycle); Pentose phosphate pathway; Pentose and glucuronate interconversions; Fructose and mannose metabolism; Galactose metabolism; Ascorbate and aldarate metabolism; Fatty acid biosynthesis; Fatty acid degradation; Mycolic acid biosynthesis; Ubiquinone and other terpenoid-quinone biosynthesis; Oxidative phosphorylation; Arginine biosynthesis; Purine metabolism; Pyrimidine metabolism; Alanine, aspartate and glutamate metabolism; Glycine, serine and threonine metabolism; Monobactam biosynthesis; Cysteine and methionine metabolism; Valine, leucine and isoleucine degradation; Valine, leucine and isoleucine biosynthesis; Lysine biosynthesis; Lysine degradation; Arginine and proline metabolism; Carbapenem biosynthesis; Histidine metabolism; Tyrosine metabolism; Phenylalanine metabolism; Chlorocyclohexane and chlorobenzene degradation; Benzoate degradation; Fluorobenzoate degradation; Tryptophan metabolism; Phenylalanine, tyrosine and tryptophan biosynthesis; Novobiocin biosynthesis; beta-Alanine metabolism; Taurine and hypotaurine metabolism; Selenocompound metabolism; Cyanoamino acid metabolism; D-Amino acid metabolism; Glutathione metabolism; Starch and sucrose metabolism; Amino sugar and nucleotide sugar metabolism; Streptomycin biosynthesis; Polyketide sugar unit biosynthesis; Acarbose and validamycin biosynthesis; Lipopolysaccharide biosynthesis; O-Antigen nucleotide sugar biosynthesis; Exopolysaccharide biosynthesis; Peptidoglycan biosynthesis; Teichoic acid biosynthesis; Glycerolipid metabolism; Inositol phosphate metabolism; Glycerophospholipid metabolism; Ether lipid metabolism; alpha-Linolenic acid metabolism; Sphingolipid metabolism; Pyruvate metabolism; Xylene degradation; Toluene degradation; Chloroalkane and chloroalkene degradation; Naphthalene degradation; Aminobenzoate degradation; Glyoxylate and dicarboxylate metabolism; Nitrotoluene degradation; Propanoate metabolism; Styrene degradation; Butanoate metabolism; C5-Branched dibasic acid metabolism; One carbon pool by folate; Methane metabolism; Carbon fixation by Calvin cycle; Other carbon fixation pathways; Thiamine metabolism; Riboflavin metabolism; Vitamin B6 metabolism; Nicotinate and nicotinamide metabolism; Pantothenate and CoA biosynthesis; Biotin metabolism; Lipoic acid metabolism; Folate biosynthesis; Porphyrin metabolism; Terpenoid backbone biosynthesis; Pinene, camphor and geraniol degradation; Nitrogen metabolism; Sulfur metabolism; Caprolactam degradation; Degradation of flavonoids; Biosynthesis of various plant secondary metabolites; Biosynthesis of unsaturated fatty acids
